Unassigned in Shigella flexneri 5 str 8401
Subsystem of AGORA2 Shigella flexneri 5 str 8401, a genome-scale metabolic model of Shigella flexneri 5 str 8401, version 2.01. It holds 4 reactions and 2 genes.

reaction | equation | compartment | EC | gene rule | PMID
Propanoate:CoA ligase (AMP-forming) irreversible | ATP + H+ + Propionate -> Propinol adenylate + Diphosphate | cytosol | - | SFV_RS22795 | -
Propinol Adenylate:Coa Ligase (AMP-Forming) Ec:6.2.1.17 Ec:6.2.1.1 | Propinol adenylate + CoA <-> AMP + H+ + Propanoyl-CoA | cytosol | 6.2.1.17 | SFV_RS22795 | -
Isocitrate:NADP+ Oxidoreductase (Decarboxylating) Ec:1.1.1.42 | Isocitrate + NADP+ <-> oxalatosuccinate(3-) + H+ + NADPH | cytosol | 1.1.1.42 | SFV_RS06505 | -
Oxalosuccinate:NADP+ Oxidoreductase (Decarboxylating) Ec:1.1.1.42 | oxalatosuccinate(3-) + H+ -> 2-Oxoglutarate + CO2 | cytosol | 1.1.1.42 | SFV_RS06505 | -

Genes: SFV_RS06505, SFV_RS22795